Exchange and demand reactions in an organism or community that the file does not name
Subsystem of iGC535_Pyruvate (cristalzucsd/Nitrosomonaseuropaea), a genome-scale metabolic model of an organism or community that the file does not name. It holds 109 reactions.

Boundary reactions, extracellular space, leaves the system: Bicarbonate; Acetate; D-Alanine; D-Alanyl-D-alanine; Allantoin; L-Arabinose; L-Arginine; L-Asparagine; L-Aspartate; R R 2 3 Butanediol; Biotin; Butanol; Butyrate (n-C4:0); L-Citrulline; Carbon monoxide; CO2; Cytosine; L-Cysteine; Ethanol; Folate; Formate; D-Fructose; D-Galactose; D-Galactonate; D-Galacturonate; D-Glucose; D-Gluconate; D-Glucuronate; L-Glutamine; L-Glutamate; Glycine; Glycine betaine; Glycerol; Hydrogen; L-Histidine; L-Isoleucine; D-Lactate; L-Lactate; L-Leucine; L-Lysine; Maltose; Maltohexaose; Maltotriose; D-Mannose; L-Methionine; Two linked disacharide tetrapeptide and tripeptide murein units (uncrosslinked, middle of chain); Two linked disacharide tetrapeptide murein units (uncrosslinked, middle of chain); Two disacharide linked murein units, tetrapeptide corsslinked tetrapeptide (A2pm->D-ala) (middle of chain); Three disacharide linked murein units (tetrapeptide crosslinked tetrapeptide (A2pm->D-ala) & tetrapeptide corsslinked tetrapeptide (A2pm->D-ala)) (middle of chain); Two linked disacharide pentapeptide and tripeptide murein units (uncrosslinked, middle of chain); Two linked disacharide pentapeptide and tetrapeptide murein units (uncrosslinked, middle of chain); Two linked disacharide pentapeptide murein units (uncrosslinked, middle of chain); Three linked disacharide pentapeptide murein units (uncrosslinked, middle of chain); Two disacharide linked murein units, pentapeptide corsslinked tripeptide (A2pm->A2pm) (middle of chain); Two disacharide linked murein units, pentapeptide crosslinked tetrapeptide (A2pm->D-ala) (middle of chain); Three disacharide linked murein units (pentapeptide crosslinked tetrapeptide (A2pm->D-ala) tetrapeptide corsslinked tetrapeptide (A2pm->D-ala)) (middle of chain); Nitrite; Nitrate; L-Proline; Putrescine; Pyridoxine; D-Ribose; Riboflavin; L-Rhamnose; D-Serine; L-Serine; Spermidine; Taurine; Thiamin; L-Tryptophan; Undecaprenyl-diphospho-N-acetylmuramoyl-(N-acetylglucosamine)-L-ala-D-glu-meso-2,6-diaminopimeloyl-D-ala-D-ala; Undecaprenyl diphosphate; Undecaprenyl phosphate; Uracil; L-Valine; Xanthine; D-Xylose; Methanol; Methane; Benzene; Phenol; Hydroquinone; Toluene; Benzaldehyde; 4-Chlorophenol; Naphthalene; 2-Naphtol; 1-Naphtol; Nitric oxide; Nitrous oxide.
Boundary reactions, extracellular space, both ways: O2; Calcium; Chloride; Co2+; Copper; Fe2+; H+; H2O; Potassium; Magnesium; Manganese; Molybdate; Sodium; Ammonium; Phosphate; Pyruvate; Sulfate; Zinc; Chlorobenzene.